Alanine, aspartate and glutamate metabolism - Desulfurococcus amylolyticus DSM 16532
KEGG pathway dfd00250
Organism: Desulfurococcus amylolyticus DSM 16532 (Prokaryotes > Archaea > Thermoproteota > Desulfurococcus)
The steps and any description are KEGG's general ones. This genome's genes are matched to them by orthology.
Class: Metabolism > Amino acid metabolism

[Reactions]
* 4-Aminobutanoate <=> Succinate semialdehyde. 4-Aminobutanoate + 2-Oxoglutarate <=> Succinate semialdehyde + L-Glutamate (R01648, EC 2.6.1.19). Catalysed by 4-aminobutyrate aminotransferase: Desfe_0004, Desfe_0200, Desfe_0775.
* L-Glutamate <=> Ammonia + 2-Oxoglutarate. L-Glutamate + NAD+ + H2O <=> 2-Oxoglutarate + Ammonia + NADH + H+ (R00243, EC 1.4.1.3). Catalysed by glutamate dehydrogenase (NAD(P)+): Desfe_0075.
* L-Glutamate <=> Ammonia + 2-Oxoglutarate. L-Glutamate + NADP+ + H2O <=> 2-Oxoglutarate + Ammonia + NADPH + H+ (R00248, EC 1.4.1.13, 1.4.1.3). Catalysed by glutamate dehydrogenase (NAD(P)+): Desfe_0075; glutamate synthase (NADPH) small chain: Desfe_1133.
* L-Glutamine + 2-Oxoglutarate => L-Glutamate. 2 L-Glutamate + NADP+ <=> L-Glutamine + 2-Oxoglutarate + NADPH + H+ (R00114, EC 1.4.1.13). Catalysed by glutamate synthase (NADPH) small chain: Desfe_1133.
* L-Glutamate => L-Glutamine. ATP + L-Glutamate + Ammonia <=> ADP + Orthophosphate + L-Glutamine (R00253, EC 6.3.1.2). Catalysed by glutamine synthetase: Desfe_0099.
* L-Glutamine => Ammonia + L-Glutamate. L-Glutamine + H2O <=> L-Glutamate + Ammonia (R00256, EC 3.5.1.2). Catalysed by phosphoribosylformylglycinamidine synthase subunit PurQ / glutaminase: Desfe_0485.
* L-Glutamine => D-Glucosamine 6-phosphate. L-Glutamine + D-Fructose 6-phosphate <=> L-Glutamate + D-Glucosamine 6-phosphate (R00768, EC 2.6.1.16). Catalysed by glutamine---fructose-6-phosphate transaminase (isomerizing): Desfe_0022, Desfe_0081.
* L-Glutamine => 5-Phosphoribosylamine. 5-Phosphoribosylamine + Diphosphate + L-Glutamate <=> L-Glutamine + 5-Phospho-alpha-D-ribose 1-diphosphate + H2O (R01072, EC 2.4.2.14). Catalysed by amidophosphoribosyltransferase: Desfe_0487, Desfe_0488.
* L-Alanine => Pyruvate. L-Alanine + Glyoxylate <=> Pyruvate + Glycine (R00369, EC 2.6.1.44). Catalysed by alanine-glyoxylate transaminase / serine-glyoxylate transaminase / serine-pyruvate transaminase: Desfe_1253.
* L-Aspartate <=> Oxaloacetate. L-Aspartate + 2-Oxoglutarate <=> Oxaloacetate + L-Glutamate (R00355, EC 2.6.1.1). Catalysed by aspartate aminotransferase: Desfe_0590.
* L-Asparagine => L-Aspartate. L-Asparagine + H2O <=> L-Aspartate + Ammonia (R00485, EC 3.5.1.1). Catalysed by L-asparaginase / beta-aspartyl-peptidase: Desfe_0580.
* L-Aspartate => N6-(1,2-Dicarboxyethyl)-AMP. GTP + IMP + L-Aspartate <=> GDP + Orthophosphate + N6-(1,2-Dicarboxyethyl)-AMP (R01135, EC 6.3.4.4). Catalysed by adenylosuccinate synthase: Desfe_0482.
* N6-(1,2-Dicarboxyethyl)-AMP => Fumarate. N6-(1,2-Dicarboxyethyl)-AMP <=> Fumarate + AMP (R01083, EC 4.3.2.2). Catalysed by adenylosuccinate lyase: Desfe_0494.
* L-Aspartate => N-Carbamoyl-L-aspartate. Carbamoyl phosphate + L-Aspartate <=> Orthophosphate + N-Carbamoyl-L-aspartate (R01397, EC 2.1.3.2). Catalysed by aspartate carbamoyltransferase catalytic subunit: Desfe_0763.
